Transport in an organism or community that the file does not name
Subsystem of 12633 (SBRG/Pseudomonas_putida_GEMs), a genome-scale metabolic model of an organism or community that the file does not name. It holds 53 reactions and 32 genes.
The model file names no subsystems; reactions are grouped by the subsystem or pathway that their identifiers have in BiGG, VMH, KEGG or MetaCyc, so a group may be only a fragment of its pathway.

- 3-Oxoadipate [extracellular space] <=> 3-Oxoadipate [compartment p]. 3 oxoadipate transport e, no gene assigned.
- 3-Oxoadipate [compartment p] + H+ [compartment p] <=> 3-Oxoadipate [cytosol] + H+ [cytosol]. 3 oxoadipate MFS transporter, encoded by PP_1378.
- 3,4-Dihydroxybenzoate [compartment p] + H+ [compartment p] <=> 3,4-Dihydroxybenzoate [cytosol] + H+ [cytosol]. 3 4 dihidroxy benzoate reversible trasporter via proton symport, encoded by PP_1376.
- 2-Aminoethylphosphonate [extracellular space] <=> 2-Aminoethylphosphonate [compartment p]. 2 aminoethylphosphonate outer membrane transporter periplasm, no gene assigned.
- 2 Ferrocytochrome c [cytosol] + Hydrogen peroxide [compartment p] => 2 Ferricytochrome c [cytosol] + 2 H2O [compartment p]. Cytochrome c peroxidase (EC 1.11.1.5), encoded by PP_2943 or 31800_01461 or 31800_02760 or 12633_03837 or 12633_03841.
- Choline sulfate [extracellular space] <=> Choline sulfate [compartment p]. Choline sulfate transport difusion, no gene assigned.
- Carbon monoxide [cytosol] <=> Carbon monoxide [compartment p]. CO transporter via diffusion, encoded by PP_s0001.
- Carbon monoxide [compartment p] <=> Carbon monoxide [extracellular space]. CO transporter via diffusion, encoded by PP_s0001.
- Cu+ [compartment p] => Cu+ [cytosol]. copper transport in via permease no H, no gene assigned.
- D-Methionine [extracellular space] <=> D-Methionine [compartment p]. D methionine transport via diffusion extracellular to periplasm, no gene assigned.
- Periplasmic protein disulfide isomerase I (reduced) [compartment p] + Ubiquinone-8 [cytosol] => Periplasmic protein disulfide isomerase I (oxidized) [compartment p] + Ubiquinol-8 [cytosol]. DsbA protein reoxidation reaction aerobic, encoded by (PP_0127 and PP_0190) or (PP_0127 and PP_0809).
- ATP [cytosol] + Glycine [compartment p] + H2O [cytosol] => ADP [cytosol] + Glycine [cytosol] + H+ [cytosol] + Phosphate [cytosol]. glycine transport via ABC system, encoded by PP_1297 and PP_1299 and PP_1300 and PP_1298.
- Diphosphate [extracellular space] <=> Diphosphate [compartment p]. Diphosphate transporter periplasm, encoded by PP_0037.
- 4-Hydroxybenzoate [compartment p] + H+ [compartment p] <=> 4-Hydroxybenzoate [cytosol] + H+ [cytosol]. 4 hydroxy benzoate reversible transport via proton symport periplasm, encoded by PP_1376.
- ATP [cytosol] + H2O [cytosol] + Taurine [extracellular space] => ADP [cytosol] + H+ [cytosol] + Phosphate [cytosol] + Taurine [cytosol]. Taurine transport via ABC system (EC 3.6.3.36), encoded by PP_0209 or PP_0232.
- ATP [cytosol] + H2O [cytosol] + Phosphate [extracellular space] => ADP [cytosol] + H+ [cytosol] + 2 Phosphate [cytosol]. Phosphate transport via ABC system (EC 3.6.3.27), encoded by PP_2659 or PP_5326.
- ATP [cytosol] + H2O [cytosol] + Putrescine [extracellular space] => ADP [cytosol] + H+ [cytosol] + Phosphate [cytosol] + Putrescine [cytosol]. Putrescine transport via ABC system (EC 3.6.3.31), encoded by PP_0411 or PP_1484 or PP_1722 or PP_3817 or PP_5179.
- ATP [cytosol] + H2O [cytosol] + Protoheme [extracellular space] => ADP [cytosol] + H+ [cytosol] + Protoheme [cytosol] + Phosphate [cytosol]. Heme transport via ABC system (EC 3.6.3.41), encoded by PP_4327.
- ATP [cytosol] + H2O [cytosol] + Molybdate [extracellular space] => ADP [cytosol] + H+ [cytosol] + Molybdate [cytosol] + Phosphate [cytosol]. Molybdate transport via ABC system (EC 3.6.3.29), encoded by PP_3830.
- ATP [cytosol] + H2O [cytosol] + Sulfate [extracellular space] => ADP [cytosol] + H+ [cytosol] + Phosphate [cytosol] + Sulfate [cytosol]. Sulfate transport via ABC system (EC 3.6.3.25), encoded by PP_5168 or PP_5137.
- 2_Oxobutanoate [extracellular space] => 2-Oxobutanoate [cytosol]. 2obut_Transport, no gene assigned. Closed in the default model.
- D Fructose 6 phosphate [extracellular space] => D-Fructose 6-phosphate [cytosol]. f6p_Transport, no gene assigned. Closed in the default model.
- D Glucose 1 phosphate [extracellular space] => D-Glucose 1-phosphate [cytosol]. g1p_Transport, no gene assigned. Closed in the default model.
- D Glucose 6 phosphate [extracellular space] => D-Glucose 6-phosphate [cytosol]. g6p_Transport, no gene assigned. Closed in the default model.
- Glyoxylate [extracellular space] => Glyoxylate [cytosol]. glx_Transport, no gene assigned. Closed in the default model.
- Maltose [extracellular space] => Maltose [cytosol]. malt_Transport, no gene assigned. Closed in the default model.
- Maltotriose [extracellular space] => Maltotriose [cytosol]. malttr_Transport, no gene assigned. Closed in the default model.
- Thymidine [extracellular space] => Thymidine [cytosol]. thymd_Transport, no gene assigned.
- Trehalose [extracellular space] => Trehalose [cytosol]. tre_Transport, no gene assigned. Closed in the default model.
- myo_Inositol [extracellular space] => Myo-Inositol [cytosol]. inost_Transport, no gene assigned.
- Lactose [extracellular space] => Lactose [cytosol]. lcts_Transport, no gene assigned.
- Citraconate [extracellular space] => Citraconate [cytosol]. citac_Transport, no gene assigned. Closed in the default model.
- Citramalate [extracellular space] => Citramalate [cytosol]. citm_Transport, no gene assigned. Closed in the default model.
- D-Aspartate [extracellular space] => D-Aspartate [cytosol]. asp__D_Transport, no gene assigned. Closed in the default model.
- 4-hydroxybutyrate [extracellular space] => 4-hydroxybutyrate [cytosol]. h4but_Transport, no gene assigned. Closed in the default model.
- Dextrin [extracellular space] + H+ [extracellular space] => Dextrin [cytosol] + H+ [cytosol]. Dextrin transport in via proton symport, no gene assigned. Closed in the default model.
- Meso Tartaric acid [extracellular space] => Meso Tartaric acid [cytosol]. tartr__M_Transport, no gene assigned.
- Malonate [extracellular space] <=> Malonate [cytosol]. malon_Transport, no gene assigned.
- Tricarballylate [extracellular space] => Tricarballylate [compartment p]. Tricarballylate transport into periplasm, no gene assigned. Closed in the default model.
- H+ [compartment p] + Tricarballylate [compartment p] => H+ [cytosol] + Tricarballylate [cytosol]. Tricarballylate transport in via proton symport, encoded by CitA [STM0689].
- L-alanylglycine [extracellular space] + ATP [cytosol] + H2O [cytosol] => ADP [cytosol] + L-alanylglycine [cytosol] + H+ [cytosol] + Phosphate [cytosol]. Dipeptide transport via ABC system ala-gly, encoded by USA300HOU_RS03930.
- ATP [cytosol] + Gly asp L [extracellular space] + H2O [cytosol] => ADP [cytosol] + Gly asp L [cytosol] + H+ [cytosol] + Phosphate [cytosol]. Dipeptide transport via ABC system  gly asp, encoded by USA300HOU_RS03930.
- ATP [cytosol] + Gly glu L [extracellular space] + H2O [cytosol] => ADP [cytosol] + Gly glu L [cytosol] + H+ [cytosol] + Phosphate [cytosol]. Dipeptide transport via ABC system  gly glu, encoded by USA300HOU_RS03930.
- acetamide [extracellular space] => Acetamide [cytosol]. ad_Transport, no gene assigned.
- Cellobiose [extracellular space] => Cellobiose [cytosol]. cellb_Transport, no gene assigned.
- Melibiose [extracellular space] => Melibiose [cytosol]. melib_Transport, no gene assigned.
- Glycerol 2 phosphate [extracellular space] => Glycerol 2-phosphate [cytosol]. glyc2p_Transport, no gene assigned. Closed in the default model.
- N AcetylL glutamate [extracellular space] => N-Acetyl-L-glutamate [cytosol]. acglu_Transport, no gene assigned. Closed in the default model.
- Deoxyribose [extracellular space] + H+ [extracellular space] <=> Deoxyribose [cytosol] + H+ [cytosol]. Deoxyribose transport in via proton symporter, no gene assigned.
- ATP [cytosol] + Gly pro L [extracellular space] + H2O [cytosol] => ADP [cytosol] + Gly pro L [cytosol] + H+ [cytosol] + Phosphate [cytosol]. Dipeptide transport via ABC system  gly pro L, no gene assigned.
- Quinate [extracellular space] <=> Quinate [compartment p]. Quinate transport via diffusion extracellular to periplasm, encoded by oprB-III [PP_3570].
- 4-Hydroxyphenylacetaldehyde [compartment p] => 4-Hydroxyphenylacetaldehyde [cytosol]. 4 hydroxyphenylacetaldehyde transport, no gene assigned.
- 3-Hydroxyphenylacetic acid [extracellular space] <=> 3-Hydroxyphenylacetic acid [compartment p]. 3-Hydroxylphenylacetic acid transport via diffusion (extra-organism to periplasm), no gene assigned.

Genes: PP_1378, PP_1376, PP_2943, 31800_01461, 31800_02760, 12633_03837, 12633_03841, PP_s0001, PP_0127, PP_0190, PP_0809, PP_1297, PP_1299, PP_1300, PP_1298, PP_0037, PP_0209, PP_0232, PP_2659, PP_5326, PP_0411, PP_1484, PP_1722, PP_3817, PP_5179, PP_4327, PP_3830, PP_5168, PP_5137, CitA, USA300HOU_RS03930, oprB-III